One subsystem of AGORA 1.03 Clostridium spiroforme DSM 1552, a genome-scale metabolic model of Clostridium spiroforme DSM 1552: 25 reactions and 27 genes.

1. alcohol dehydrogenase (ethanol), EC 1.1.1.1, 1.1.1.71
   ethanol + NAD+ ⇌ acetaldehyde + H+ + NADH  (cytosol)
   Genes: 428126.7.peg.1533 or 428126.7.peg.1865

2. Aldehyde Dehydrogenase (Acetaldehyde, NAD), EC 1.2.1.3, 1.2.1.5
   acetaldehyde + H2O + NAD+ → acetate + 2 H+ + NADH  (cytosol)
   Genes: 428126.7.peg.783

3. Enolase, EC 4.2.1.11
   D-Glycerate 2-phosphate ⇌ H2O + Phosphoenolpyruvate  (cytosol)
   Genes: 428126.7.peg.101 or 428126.7.peg.528

4. Pyruvate Kinase, EC 2.7.1.40
   ADP + H+ + Phosphoenolpyruvate → ATP + pyruvate  (cytosol)
   Genes: 428126.7.peg.1256 or 428126.7.peg.516

5. L-Lactate Dehydrogenase, EC 1.1.1.27
   (S)-lactate + NAD+ ⇌ H+ + NADH + pyruvate  (cytosol)
   Genes: 428126.7.peg.2104

6. pyruvate dehydrogenase (lipoamide), EC 1.2.4.1
   H+ + lipoamide + pyruvate → S-Acetyldihydrolipoamide + CO2  (cytosol)

7. pyruvate dehydrogenase (dihydrolipoamide) reversible, EC 2.3.1.12, 2.3.1.168
   S-Acetyldihydrolipoamide + CoA ⇌ Acetyl-CoA + dihydrolipoamide  (cytosol)

8. pyruvate dehydrogenase (dihydrolipoamide dehydrogenase)
   dihydrolipoamide + NAD+ → H+ + lipoamide + NADH  (cytosol)

9. Pyruvate,phosphate dikinase., EC 2.7.9.1
   ATP + phosphate + pyruvate → AMP + H+ + Phosphoenolpyruvate + Diphosphate  (cytosol)
   Genes: 428126.7.peg.239 and 428126.7.peg.240

10. fructose-1-phosphate kinase, EC 2.7.1.56
   ATP + D-Fructose 1-phosphate → ADP + D-Fructose 1,6-bisphosphate + H+  (cytosol)
   Genes: 428126.7.peg.416

11. Fructose-Bisphosphate Aldolase, EC 4.1.2.13
   D-Fructose 1,6-bisphosphate ⇌ Dihydroxyacetone phosphate + Glyceraldehyde 3-phosphate  (cytosol)
   Genes: 428126.7.peg.2027

12. Triose-Phosphate Isomerase, EC 5.3.1.1
   Dihydroxyacetone phosphate ⇌ Glyceraldehyde 3-phosphate  (cytosol)
   Genes: 428126.7.peg.2305

13. Glyceraldehyde-3-Phosphate Dehydrogenase, EC 1.2.1.12, 1.2.1.59
   Glyceraldehyde 3-phosphate + NAD+ + phosphate ⇌ 3-Phospho-D-glyceroyl phosphate + H+ + NADH  (cytosol)
   Genes: 428126.7.peg.1968

14. Phosphoglycerate Kinase, EC 2.7.2.3
   3-Phospho-D-glycerate + ATP ⇌ 3-Phospho-D-glyceroyl phosphate + ADP  (cytosol)
   Genes: 428126.7.peg.2304

15. glucose-1-phosphate adenylyltransferase, EC 2.7.7.27
   ATP + D-Glucose 1-phosphate + H+ → ADP alpha-D-glucoside(2-) + Diphosphate  (cytosol)
   Genes: 428126.7.peg.1514 and 428126.7.peg.1515

16. Hexokinase (D-Glucose:ATP), EC 2.7.1.1, 2.7.1.2
   ATP + D-glucose → ADP + D-Glucose 6-phosphate + H+  (cytosol)
   Genes: 428126.7.peg.641 or 428126.7.peg.706

17. alpha-D-Glucose 6-phosphate ketol-isomerase, EC 5.1.3.15, 5.3.1.9
   D-Glucose 6-phosphate ⇌ beta-D-glucose 6-phosphate  (cytosol)
   Genes: 428126.7.peg.201

18. beta-D-Glucose 6-phosphate ketol-isomerase, EC 5.3.1.9
   beta-D-glucose 6-phosphate ⇌ D-Fructose 6-phosphate  (cytosol)
   Genes: 428126.7.peg.201

19. Phosphofructokinase, EC 2.7.1.11
   ATP + D-Fructose 6-phosphate → ADP + D-Fructose 1,6-bisphosphate + H+  (cytosol)
   Genes: 428126.7.peg.2267 or 428126.7.peg.515 or 428126.7.peg.575

20. Pyrophosphate--fructose 6-phosphate 1-phosphotransferase, beta subunit (EC 2.7.1.90)
   D-Fructose 6-phosphate + Diphosphate → D-Fructose 1,6-bisphosphate + H+ + phosphate  (cytosol)
   Genes: 428126.7.peg.1553

21. Glucose-6-Phosphate Isomerase, EC 5.3.1.9
   D-Glucose 6-phosphate ⇌ D-Fructose 6-phosphate  (cytosol)
   Genes: 428126.7.peg.201

22. phosphoglucomutase
   beta D-Glucose 1-phosphate ⇌ beta-D-glucose 6-phosphate  (cytosol)
   Genes: 428126.7.peg.722

23. ATPD-glucose 6-phosphotransferase
   ATP + beta D-glucose → ADP + beta-D-glucose 6-phosphate + H+  (cytosol)
   Genes: 428126.7.peg.641 or 428126.7.peg.706

24. Phosphofructokinase, EC 2.7.1.11, 2.7.1.144, 2.7.1.56
   ATP + D-Tagatose 6-phosphate → ADP + H+ + D-Tagatose 1,6-biphosphate  (cytosol)
   Genes: 428126.7.peg.1553 or 428126.7.peg.2267 or 428126.7.peg.416 or 428126.7.peg.515 or 428126.7.peg.575

25. Phosphoglycerate Mutase, EC 5.4.2.1, 5.4.2.11, 5.4.2.12
   D-Glycerate 2-phosphate ⇌ 3-Phospho-D-glycerate  (cytosol)
   Genes: 428126.7.peg.1866 or 428126.7.peg.433

Genes: 428126.7.peg.1533, 428126.7.peg.1865, 428126.7.peg.783, 428126.7.peg.101, 428126.7.peg.528, 428126.7.peg.2027, 428126.7.peg.416, 428126.7.peg.201, 428126.7.peg.1968, 428126.7.peg.1514, 428126.7.peg.1515, 428126.7.peg.641, 428126.7.peg.706, 428126.7.peg.2104, 428126.7.peg.2267, 428126.7.peg.515, 428126.7.peg.575, 428126.7.peg.1553, 428126.7.peg.2304, 428126.7.peg.1866, 428126.7.peg.433, 428126.7.peg.722, 428126.7.peg.239, 428126.7.peg.240, 428126.7.peg.1256, 428126.7.peg.516, 428126.7.peg.2305

Subsystem: Glycolysis/gluconeogenesis